Colanic Acid Building Blocks Biosynthesis (PW460257)

Organism: Eubacterium eligens ATCC 27750
Category: Metabolic
Propagated by homology from PW000951

Description:
The colonic acid building blocks biosynthesis starts with a Beta-D-Glucose undergoing a transport reaction mediated by a glucose PTS permease. The permease phosphorylates the Beta-D-Glucose, producing a Beta-D-Glucose 6-phosphate. This compound can either change to an Alpha-D-Glucose 6-phosphate spontaneously or into a fructose 6-phosphate through a glucose-6-phosphate isomerase. The latter compound can also be present in E.coli through the interaction of D-fructose and a mannose PTS permease which phosphorylate the D-fructose. Fructose 6-phosphate interacts in a reversible reaction with mannose-6-phosphate isomerase in order to produce a Alpha-D-mannose 6-phosphate. This compound can also be present in E.coli through the interaction of Alpha-D-mannose and a mannose PTS permease which phosphorylates the alpha-D-mannose. Alpha-D-mannose 6-phosphate interacts in a reversible reaction with a phosphomannomutase to produce a alpha-D-mannose 1-phosphate. This compound in turn with a hydrogen ion and gtp undergoes a reaction with a mannose-1-phosphate guanylyltransferase, releasing a pyrophosphate and producing a guanosine diphosphate mannose. Guanosine diphosphate mannose interacts with gdp-mannose 4,6-dehydratase releasing a water, and gdp-4-dehydro-6-deoxy-D-mannose. This compound in turn with hydrogen ion and NADPH interact with GDP-L-fucose synthase releasing NADP and producing a GDP-L-fucose. The Alpha-D-Glucose 6-phosphate interacts in a reversible reaction with phosphoglucomutase-1 to produce a alpha-D-glucose 1-phosphate. This in turn with UTP and hydrogen ion interact with UTP--glucose-1-phosphate uridyleltransferase releasing a pyrophosphate and UDP-glucose. UDP-glucose can either interact with galactose-1-phosphate uridylyltransferase to produce a UDP-galactose or in turn with NAD and water interact with UDP-glucose 6-dehydrogenase releasing a NADH and a hydrogen ion and producing a UDP-glucuronate. GDP-L-fucose, UDP-glucose, UDP-galactose and UDP-glucuronate are sugars that need to be activated in the form of nucleotide sugar prior to their assembly into colanic acid, also known as M antigen. Colanic acid is an extracellular polysaccharide which has been linked to a cluster of 19 genes(wca).